One subsystem of 242230.3 (emmamglass/ProbioticsAndWomensHealth), a genome-scale metabolic model of Eggerthella sinensis: 7 reactions and 4 genes.
The model file names no subsystems; reactions are grouped by the subsystem or pathway that their identifiers have in BiGG, VMH, KEGG or MetaCyc, so a group may be only a fragment of its pathway.
The model names genes by KEGG entries, such as aoi:AORI_2198. These are probably homologs, not this organism's own genes.

1. Enoyl-Coa Hydratase (C8:0), EC 4.2.1.17, 4.2.1.74
   (S)-Hydroxyoctanoyl-CoA <-> (2E)-Octenoyl-CoA + H2O  (cytosol)
   Genes: aoi:AORI_2198 or mthn:4412656_01141 or req:REQ_45120

2. Enoyl-Coa Hydratase (C6:0), EC 4.2.1.-, 4.2.1.17, 4.2.1.74
   (S)-Hydroxyhexanoyl-CoA <-> (2E)-Hexenoyl-CoA + H2O  (cytosol)
   Genes: aoi:AORI_2198 or mthn:4412656_01141 or req:REQ_45120

3. Enoyl-Coa Hydratase (C14:0), EC 4.2.1.17, 4.2.1.74
   (S)-3-Hydroxytetradecanoyl-CoA <-> (2E)-Tetradecenoyl-CoA + H2O  (cytosol)
   Genes: aoi:AORI_2198 or mthn:4412656_01141 or req:REQ_45120

4. Enoyl-Coa Hydratase (C12:0), EC 4.2.1.17, 4.2.1.74
   (S)-3-Hydroxydodecanoyl-CoA <-> (2E)-Dodecenoyl-CoA + H2O  (cytosol)
   Genes: aoi:AORI_2198 or mthn:4412656_01141 or req:REQ_45120

5. Enoyl-Coa Hydratase (C10:0), EC 4.2.1.17, 4.2.1.74
   (S)-Hydroxydecanoyl-CoA <-> (2E)-Decenoyl-CoA + H2O  (cytosol)
   Genes: aoi:AORI_2198 or mthn:4412656_01141 or req:REQ_45120

6. Enoyl-Coa Hydratase (C16:0), EC 4.2.1.17, 4.2.1.74
   (S)-3-Hydroxyhexadecanoyl-CoA <-> (2E)-Hexadecenoyl-CoA + H2O  (cytosol)
   Genes: aoi:AORI_2198 or mthn:4412656_01141 or req:REQ_45120

7. Palmitoyl-Coa Deacylase, EC 3.1.2.2, 3.1.2.22
   H2O + Palmitoyl-CoA -> CoA + H+ + Palmitate  (cytosol)
   Genes: boh:AKI39_11665

Genes: aoi:AORI_2198, mthn:4412656_01141, req:REQ_45120, boh:AKI39_11665

Subsystem: Fatty acid elongation